Cardiolipin Biosynthesis CL(16:0/17:0/i-18:0/a-21:0) (PW225636)

Organism: Homo sapiens
Category: Metabolic

Summary
Cardiolipin (CL) is an important component of the inner mitochondrial membrane where it constitutes about 20% of the total lipid composition. It is essential for the optimal function of numerous enzymes that are involved in mitochondrial energy metabolism (Wikipedia). Cardiolipin biosynthesis occurs mainly in the mitochondria, but there also exists an alternative synthesis route for CDP-diacylglycerol that takes place in the endoplasmic reticulum. This second route may supplement this pathway. All membrane-localized enzymes are coloured dark green in the image. First, dihydroxyacetone phosphate (or glycerone phosphate) from glycolysis is used by the cytosolic enzyme glycerol-3-phosphate dehydrogenase [NAD(+)] to synthesize sn-glycerol 3-phosphate. Second, the mitochondrial outer membrane enzyme glycerol-3-phosphate acyltransferase esterifies an acyl-group to the sn-1 position of sn-glycerol 3-phosphate to form 1-acyl-sn-glycerol 3-phosphate (lysophosphatidic acid or LPA). Third, the enzyme 1-acyl-sn-glycerol-3-phosphate acyltransferase converts LPA into phosphatidic acid (PA or 1,2-diacyl-sn-glycerol 3-phosphate) by esterifying an acyl-group to the sn-2 position of the glycerol backbone. PA is then transferred to the inner mitochondrial membrane to continue cardiolipin synthesis. Fourth, magnesium-dependent phosphatidate cytidylyltransferase catalyzes the conversion of PA into CDP-diacylglycerol. Fifth, CDP-diacylglycerol--glycerol-3-phosphate 3-phosphatidyltransferase synthesizes phosphatidylglycerophosphate (PGP). Sixth, phosphatidylglycerophosphatase and protein-tyrosine phosphatase dephosphorylates PGP to form phosphatidylglycerol (PG). Last, cardiolipin synthase catalyzes the synthesis of cardiolipin by transferring a phosphatidyl group from a second CDP-diacylglycerol to PG. It requires a divalent metal cation cofactor.

Proteins
Glycerol-3-phosphate dehydrogenase [NAD(+)], cytoplasmic (GPD1, P21695); 1-Acyl-sn-glycerol-3-phosphate acyltransferase epsilon (AGPAT5, Q9NUQ2); Phosphatidate cytidylyltransferase 2 (CDS2, O95674); CDP-diacylglycerol--glycerol-3-phosphate 3-phosphatidyltransferase, mitochondrial (PGS1, Q32NB8); Phosphatidylglycerophosphatase and protein-tyrosine phosphatase 1 (PTPMT1, Q8WUK0); Cardiolipin synthase (CRLS1, Q9UJA2); Glycerol-3-phosphate acyltransferase

Genes in the diagram
GPAM

Metabolites
CDP-DG(i-18:0/a-21:0); Coenzyme A; Cytidine monophosphate; Cytidine triphosphate; Dihydroxyacetone phosphate; Glycerol 3-phosphate; Heptadecanoyl-CoA; Hydrogen Ion; LysoPA(16:0/0:0); NAD; NADH; PG(16:0/16:0); PGP(16:0/17:0); Phosphate; Pyrophosphate; Water

Reactions among these elements
1. Dihydroxyacetone phosphate + NADH => Glycerol 3-phosphate + NAD; catalyst: Glycerol-3-phosphate dehydrogenase [NAD(+)], cytoplasmic (GPD1)

References
PMID 16678169, PMID 21173190, PMID 22409430, PMID 16460752